One subsystem of AGORA2 Escherichia coli MP021561 2, a genome-scale metabolic model of Escherichia coli MP021561 2, version 2.01: 18 reactions and 10 genes.

1. Hydrolysis of L-alanyl-L-aspartate, EC 3.4.11.23
   L-alanyl-L-aspartate + Water <-> L-alanine + L-aspartate  (cytosol)
   Genes: (WP_001018194.1 or ECMP0215612_RS02800) or ECMP0215612_RS01320 or ECMP0215612_RS15150 or ECMP0215612_RS07515 or ECMP0215612_RS03495 or ECMP0215612_RS06760 or (WP_000133591.1 or ECMP0215612_RS15830) or (ECMP0215612_RS01525 or ECMP0215612_RS06760)
   MetaNetX MNXR63966

2. Hydrolysis of L-alanyl-L-glutamine, EC 3.4.11.23
   L-alanyl-L-glutamine + Water <-> L-alanine + L-glutamine  (cytosol)
   Genes: (ECMP0215612_RS02800 or WP_001018194.1) or ECMP0215612_RS01320 or ECMP0215612_RS15150 or ECMP0215612_RS07515 or ECMP0215612_RS03495 or ECMP0215612_RS06760 or (ECMP0215612_RS15830 or WP_000133591.1) or (ECMP0215612_RS01525 or ECMP0215612_RS06760)
   MetaNetX MNXR63967

3. Hydrolysis of L-alanyl-L-glutamate, EC 3.4.11.23
   L-alanyl-L-glutamate + Water <-> L-alanine + L-glutamate  (cytosol)
   Genes: (WP_001018194.1 or ECMP0215612_RS02800) or ECMP0215612_RS01320 or ECMP0215612_RS15150 or ECMP0215612_RS07515 or ECMP0215612_RS03495 or ECMP0215612_RS06760 or (WP_000133591.1 or ECMP0215612_RS15830) or (ECMP0215612_RS01525 or ECMP0215612_RS06760)
   MetaNetX MNXR46338

4. Hydrolysis of L-alanylglycine, EC 3.4.11.23
   L-alanylglycine + Water <-> L-alanine + Glycine  (cytosol)
   Genes: (WP_001018194.1 or ECMP0215612_RS02800) or ECMP0215612_RS01320 or ECMP0215612_RS15150 or ECMP0215612_RS07515 or ECMP0215612_RS03495 or ECMP0215612_RS06760 or (WP_000133591.1 or ECMP0215612_RS15830) or (ECMP0215612_RS01525 or ECMP0215612_RS06760)
   MetaNetX MNXR63968

5. Hydrolysis of L-alanyl-L-histidine, EC 3.4.11.23
   L-alanyl-L-histidine + Water <-> L-alanine + L-histidine  (cytosol)
   Genes: (ECMP0215612_RS02800 or WP_001018194.1) or ECMP0215612_RS01320 or ECMP0215612_RS15150 or ECMP0215612_RS07515 or ECMP0215612_RS03495 or ECMP0215612_RS06760 or (WP_000133591.1 or ECMP0215612_RS15830) or (ECMP0215612_RS06760 or ECMP0215612_RS01525)
   MetaNetX MNXR63969

6. Hydrolysis of L-alanyl-L-leucine, EC 3.4.11.23
   L-alanyl-L-leucine + Water <-> L-alanine + L-leucine  (cytosol)
   Genes: (ECMP0215612_RS02800 or WP_001018194.1) or ECMP0215612_RS01320 or ECMP0215612_RS15150 or ECMP0215612_RS07515 or ECMP0215612_RS03495 or ECMP0215612_RS06760 or (ECMP0215612_RS15830 or WP_000133591.1) or (ECMP0215612_RS06760 or ECMP0215612_RS01525)
   MetaNetX MNXR14387

7. Hydrolysis of L-alanyl-L-threonine, EC 3.4.11.23
   L-alanyl-L-threonine + Water <-> L-alanine + L-threonine  (cytosol)
   Genes: (WP_001018194.1 or ECMP0215612_RS02800) or ECMP0215612_RS01320 or ECMP0215612_RS15150 or ECMP0215612_RS07515 or ECMP0215612_RS03495 or ECMP0215612_RS06760 or (WP_000133591.1 or ECMP0215612_RS15830) or (ECMP0215612_RS01525 or ECMP0215612_RS06760)
   MetaNetX MNXR80879

8. Hydrolysis of L-methionyl-L-alanine, EC 3.4.11.23
   Water + L-methionyl-L-alanine <-> L-alanine + L-methionine  (cytosol)
   Genes: (ECMP0215612_RS02800 or WP_001018194.1) or ECMP0215612_RS01320 or ECMP0215612_RS15150 or ECMP0215612_RS07515 or ECMP0215612_RS03495 or ECMP0215612_RS06760 or (WP_000133591.1 or ECMP0215612_RS15830) or (ECMP0215612_RS01525 or ECMP0215612_RS06760)
   MetaNetX MNXR80876

9. Hydrolysis of Glycyl-L-methionine, EC 3.4.11.23
   Glycyl-L-methionine + Water <-> Glycine + L-methionine  (cytosol)
   Genes: (WP_001018194.1 or ECMP0215612_RS02800) or ECMP0215612_RS01320 or ECMP0215612_RS15150 or ECMP0215612_RS07515 or ECMP0215612_RS03495 or ECMP0215612_RS06760 or (ECMP0215612_RS15830 or WP_000133591.1) or (ECMP0215612_RS01525 or ECMP0215612_RS06760)
   MetaNetX MNXR63965

10. Hydrolysis of Glycyl-L-asparagine, EC 3.4.11.23
   Glycyl-L-asparagine + Water <-> L-asparagine + Glycine  (cytosol)
   Genes: (WP_001018194.1 or ECMP0215612_RS02800) or ECMP0215612_RS01320 or ECMP0215612_RS15150 or ECMP0215612_RS07515 or ECMP0215612_RS03495 or ECMP0215612_RS06760 or (WP_000133591.1 or ECMP0215612_RS15830) or (ECMP0215612_RS01525 or ECMP0215612_RS06760)
   MetaNetX MNXR63971

11. Hydrolysis of Glycyl-L-aspartate, EC 3.4.11.23
   Glycyl-L-aspartate + Water <-> L-aspartate + Glycine  (cytosol)
   Genes: (ECMP0215612_RS02800 or WP_001018194.1) or ECMP0215612_RS01320 or ECMP0215612_RS15150 or ECMP0215612_RS07515 or ECMP0215612_RS03495 or ECMP0215612_RS06760 or (ECMP0215612_RS15830 or WP_000133591.1) or (ECMP0215612_RS06760 or ECMP0215612_RS01525)
   MetaNetX MNXR63975

12. Hydrolysis of Glycyl-L-glutamine, EC 3.4.11.23
   Glycyl-L-glutamine + Water <-> L-glutamine + Glycine  (cytosol)
   Genes: (WP_001018194.1 or ECMP0215612_RS02800) or ECMP0215612_RS01320 or ECMP0215612_RS15150 or ECMP0215612_RS07515 or ECMP0215612_RS03495 or ECMP0215612_RS06760 or (WP_000133591.1 or ECMP0215612_RS15830) or (ECMP0215612_RS01525 or ECMP0215612_RS06760)
   MetaNetX MNXR63972

13. Hydrolysis of Glycyl-L-glutamate, EC 3.4.11.23
   Glycyl-L-glutamate + Water <-> L-glutamate + Glycine  (cytosol)
   Genes: (ECMP0215612_RS02800 or WP_001018194.1) or ECMP0215612_RS01320 or ECMP0215612_RS15150 or ECMP0215612_RS07515 or ECMP0215612_RS03495 or ECMP0215612_RS06760 or (ECMP0215612_RS15830 or WP_000133591.1) or (ECMP0215612_RS01525 or ECMP0215612_RS06760)
   MetaNetX MNXR63973

14. Hydrolysis of Glycylleucine, EC 3.4.11.2
   Glycylleucine + Water <-> Glycine + L-leucine  (cytosol)
   Genes: (WP_001018194.1 or ECMP0215612_RS02800) or ECMP0215612_RS01320 or ECMP0215612_RS15150 or ECMP0215612_RS07515 or ECMP0215612_RS03495 or ECMP0215612_RS06760 or (ECMP0215612_RS15830 or WP_000133591.1) or (ECMP0215612_RS06760 or ECMP0215612_RS01525)
   MetaNetX MNXR100349

15. Hydrolysis of Glycylphenylalanine, EC 3.4.11.2
   Glycylphenylalanine + Water <-> Glycine + L-phenylalanine  (cytosol)
   Genes: (WP_001018194.1 or ECMP0215612_RS02800) or ECMP0215612_RS01320 or ECMP0215612_RS15150 or ECMP0215612_RS07515 or ECMP0215612_RS03495 or ECMP0215612_RS06760 or (WP_000133591.1 or ECMP0215612_RS15830) or (ECMP0215612_RS06760 or ECMP0215612_RS01525)
   MetaNetX MNXR100357

16. Hydrolysis of Prolylglycine, EC 3.4.13.18
   Glycylproline + Water <-> Glycine + L-proline  (cytosol)
   Genes: (WP_001018194.1 or ECMP0215612_RS02800) or ECMP0215612_RS01320 or ECMP0215612_RS15150 or ECMP0215612_RS07515 or ECMP0215612_RS03495 or ECMP0215612_RS06760 or (ECMP0215612_RS15830 or WP_000133591.1) or (ECMP0215612_RS06760 or ECMP0215612_RS01525)
   MetaNetX MNXR100360

17. Hydrolysis of Glycyl-L-tyrosine, EC 3.4.11.23
   Glycyl-L-tyrosine + Water <-> Glycine + L-tyrosine  (cytosol)
   Genes: (WP_001018194.1 or ECMP0215612_RS02800) or ECMP0215612_RS01320 or ECMP0215612_RS15150 or ECMP0215612_RS07515 or ECMP0215612_RS03495 or ECMP0215612_RS06760 or (ECMP0215612_RS15830 or WP_000133591.1) or (ECMP0215612_RS06760 or ECMP0215612_RS01525)
   MetaNetX MNXR29607

18. Gly-Cys aminopeptidase
   Gly-Cys + Water -> L-cysteine + Glycine  (cytosol)
   Genes: (WP_001018194.1 or ECMP0215612_RS02800) or ECMP0215612_RS01320 or ECMP0215612_RS15150 or ECMP0215612_RS07515 or ECMP0215612_RS03495 or ECMP0215612_RS06760 or (WP_000133591.1 or ECMP0215612_RS15830) or (ECMP0215612_RS06760 or ECMP0215612_RS01525)
   MetaNetX MNXR29604

Genes: WP_001018194.1, ECMP0215612_RS02800, ECMP0215612_RS01320, ECMP0215612_RS15150, ECMP0215612_RS07515, ECMP0215612_RS03495, ECMP0215612_RS06760, WP_000133591.1, ECMP0215612_RS15830, ECMP0215612_RS01525

Subsystem: Peptide metabolism